Transport, periplasmatic in Escherichia coli KTE66 (part 4 of 6)
Subsystem of AGORA2 Escherichia coli KTE66, a genome-scale metabolic model of Escherichia coli KTE66, version 2.01. It holds 1146 reactions.

- ATP [cytosol] + Glycerol 3-phosphate [periplasm] + H2O [cytosol] → ADP [cytosol] + Glycerol 3-phosphate [cytosol] + H+ [cytosol] + phosphate [cytosol]. sn-Glycerol 3-phosphate transport via ABC system, periplasmatic (EC 3.6.3.20), no gene assigned.
- Glycerol 3-phosphate [periplasm] + H+ [periplasm] → Glycerol 3-phosphate [cytosol] + H+ [cytosol]. glycerol-3-phosphate transport in via proton symport irreversible, periplasmatic, no gene assigned.
- glycolate [extracellular space] ⇌ glycolate [periplasm]. glycolate diffusion extracellular to periplasm, no gene assigned.
- glycolate [periplasm] + H+ [periplasm] ⇌ glycolate [cytosol] + H+ [cytosol]. glycolate transport via proton symport, reversible, periplasmatic, no gene assigned.
- Gly-Cys [extracellular space] ⇌ Gly-Cys [periplasm]. Gly-Cys diffusion extracellular to periplasm, no gene assigned.
- ATP [cytosol] + Gly-Cys [periplasm] + H2O [cytosol] → ADP [cytosol] + Gly-Cys [cytosol] + H+ [cytosol] + phosphate [cytosol]. Gly-Cys ABC transporter, periplasmatic, no gene assigned.
- Glycerol [extracellular space] ⇌ Glycerol [periplasm]. Glycerol diffusion extracellular to periplasm, no gene assigned.
- Glycerol [cytosol] ⇌ Glycerol [periplasm]. Glycerol Transport via Channel, periplasmatic, no gene assigned.
- Glycyl-L-glutamine [extracellular space] ⇌ Glycyl-L-glutamine [periplasm]. Glycyl-L-glutamine diffusion extracellular to periplasm, no gene assigned.
- ATP [cytosol] + Glycyl-L-glutamine [periplasm] + H2O [cytosol] → ADP [cytosol] + Glycyl-L-glutamine [cytosol] + H+ [cytosol] + phosphate [cytosol]. Glycyl-L-glutamine transport via ABC system, periplasmatic, no gene assigned.
- Glycyl-L-glutamate [extracellular space] ⇌ Glycyl-L-glutamate [periplasm]. Glycyl-L-glutamate diffusion extracellular to periplasm, no gene assigned.
- ATP [cytosol] + Glycyl-L-glutamate [periplasm] + H2O [cytosol] → ADP [cytosol] + Glycyl-L-glutamate [cytosol] + H+ [cytosol] + phosphate [cytosol]. Glycyl-L-glutamate transport via ABC system, periplasmatic, no gene assigned.
- Glycylleucine [extracellular space] ⇌ Glycylleucine [periplasm]. Glycylleucine diffusion extracellular to periplasm, no gene assigned.
- Glycylleucine [periplasm] + H+ [periplasm] → Glycylleucine [cytosol] + H+ [cytosol]. Transport of Glycylleucine by the Apical Pept1 Amino Acid Transporters, periplasmatic, no gene assigned.
- Glycyl-L-methionine [extracellular space] ⇌ Glycyl-L-methionine [periplasm]. Glycyl-L-methionine diffusion extracellular to periplasm, no gene assigned.
- ATP [cytosol] + Glycyl-L-methionine [periplasm] + H2O [cytosol] → ADP [cytosol] + Glycyl-L-methionine [cytosol] + H+ [cytosol] + phosphate [cytosol]. Glycyl-L-methionine transport via ABC system, periplasmatic, no gene assigned.
- Glycylphenylalanine [extracellular space] ⇌ Glycylphenylalanine [periplasm]. Glycylphenylalanine diffusion extracellular to periplasm, no gene assigned.
- ATP [cytosol] + Glycylphenylalanine [periplasm] + H2O [cytosol] → ADP [cytosol] + Glycylphenylalanine [cytosol] + H+ [cytosol] + phosphate [cytosol]. Glycyl-L-phenylalanine transport via ABC system, periplasmatic, no gene assigned.
- Glycylproline [extracellular space] ⇌ Glycylproline [periplasm]. Glycylproline diffusion extracellular to periplasm, no gene assigned.
- ATP [cytosol] + Glycylproline [periplasm] + H2O [cytosol] → ADP [cytosol] + Glycylproline [cytosol] + H+ [cytosol] + phosphate [cytosol]. Glycyl-L-proline transport via ABC system, periplasmatic, no gene assigned.
- Glycyl-L-tyrosine [extracellular space] ⇌ Glycyl-L-tyrosine [periplasm]. Glycyl-L-tyrosine diffusion extracellular to periplasm, no gene assigned.
- ATP [cytosol] + Glycyl-L-tyrosine [periplasm] + H2O [cytosol] → ADP [cytosol] + Glycyl-L-tyrosine [cytosol] + H+ [cytosol] + phosphate [cytosol]. Glycyl-L-tyrosine transport via ABC system, periplasmatic, no gene assigned.
- Glycine [extracellular space] ⇌ Glycine [periplasm]. Glycine diffusion extracellular to periplasm, no gene assigned.
- Glycine [periplasm] + H+ [periplasm] ⇌ Glycine [cytosol] + H+ [cytosol]. Glycine Reversible Transport via Proton Symport, periplasmatic, no gene assigned.
- Gemfibrozil 1-O-Beta-Glucuronide [extracellular space] ⇌ Gemfibrozil 1-O-Beta-Glucuronide [periplasm]. Gemfibrozil 1-O-Beta-Glucuronide diffusion extracellular to periplasm, no gene assigned.
- Gemfibrozil 1-O-Beta-Glucuronide [periplasm] + H+ [periplasm] → Gemfibrozil 1-O-Beta-Glucuronide [cytosol] + H+ [cytosol]. Glucuronate transport in via proton symport Gemfibrozil 1-O-Beta-Glucuronide, periplasmatic, no gene assigned.
- M3 Glucuronide [extracellular space] ⇌ M3 Glucuronide [periplasm]. M3 Glucuronide diffusion extracellular to periplasm, no gene assigned.
- M3 Glucuronide [periplasm] + H+ [periplasm] → M3 Glucuronide [cytosol] + H+ [cytosol]. Glucuronate transport in via proton symport M3 Glucuronide, periplasmatic, no gene assigned.
- Gemfibrozil M3 (Benzoic Acid Metabolite) [cytosol] → Gemfibrozil M3 (Benzoic Acid Metabolite) [periplasm]. beta-glucuronidase reaction product export Gemfibrozil M3 (Benzoic Acid Metabolite), periplasmatic, no gene assigned.
- Gemfibrozil M3 (Benzoic Acid Metabolite) [extracellular space] ⇌ Gemfibrozil M3 (Benzoic Acid Metabolite) [periplasm]. Gemfibrozil M3 (Benzoic Acid Metabolite) diffusion extracellular to periplasm, no gene assigned.
- M2 Glucuronide [extracellular space] ⇌ M2 Glucuronide [periplasm]. M2 Glucuronide diffusion extracellular to periplasm, no gene assigned.
- M2 Glucuronide [periplasm] + H+ [periplasm] → M2 Glucuronide [cytosol] + H+ [cytosol]. Glucuronate transport in via proton symport M2 Glucuronide, periplasmatic, no gene assigned.
- Gemfibrozil M2 (Benzyl Alcohol Metabolite) [cytosol] → Gemfibrozil M2 (Benzyl Alcohol Metabolite) [periplasm]. beta-glucuronidase reaction product export Gemfibrozil M2 (Benzyl Alcohol Metabolite), periplasmatic, no gene assigned.
- Gemfibrozil M2 (Benzyl Alcohol Metabolite) [extracellular space] ⇌ Gemfibrozil M2 (Benzyl Alcohol Metabolite) [periplasm]. Gemfibrozil M2 (Benzyl Alcohol Metabolite) diffusion extracellular to periplasm, no gene assigned.
- M1 Glucuronide [extracellular space] ⇌ M1 Glucuronide [periplasm]. M1 Glucuronide diffusion extracellular to periplasm, no gene assigned.
- M1 Glucuronide [periplasm] + H+ [periplasm] → M1 Glucuronide [cytosol] + H+ [cytosol]. Glucuronate transport in via proton symport M1 Glucuronide, periplasmatic, no gene assigned.
- Gemfibrozil M1 (4-Ring Hydroxylated Metabolite) [cytosol] → Gemfibrozil M1 (4-Ring Hydroxylated Metabolite) [periplasm]. beta-glucuronidase reaction product export Gemfibrozil M1 (4-Ring Hydroxylated Metabolite), periplasmatic, no gene assigned.
- Gemfibrozil M1 (4-Ring Hydroxylated Metabolite) [extracellular space] ⇌ Gemfibrozil M1 (4-Ring Hydroxylated Metabolite) [periplasm]. Gemfibrozil M1 (4-Ring Hydroxylated Metabolite) diffusion extracellular to periplasm, no gene assigned.
- Gemfibrozil [cytosol] → Gemfibrozil [periplasm]. beta-glucuronidase reaction product export Gemfibrozil, periplasmatic, no gene assigned.
- Gemfibrozil [extracellular space] ⇌ Gemfibrozil [periplasm]. Gemfibrozil diffusion extracellular to periplasm, no gene assigned.
- Guanosine [extracellular space] ⇌ Guanosine [periplasm]. Guanosine diffusion extracellular to periplasm, no gene assigned.
- Guanosine [periplasm] + H+ [periplasm] ⇌ Guanosine [cytosol] + H+ [cytosol]. Guanosine Transport in via Proton Symport Reversible, periplasmatic, no gene assigned.
- glucuronide-thiomethyl-acetaminophen conjugate [extracellular space] ⇌ glucuronide-thiomethyl-acetaminophen conjugate [periplasm]. glucuronide-thiomethyl-acetaminophen conjugate diffusion extracellular to periplasm, no gene assigned.
- glucuronide-thiomethyl-acetaminophen conjugate [periplasm] + H+ [periplasm] → glucuronide-thiomethyl-acetaminophen conjugate [cytosol] + H+ [cytosol]. Glucuronate transport in via proton symport glucuronide-thiomethyl-acetaminophen conjugate, periplasmatic, no gene assigned.
- H2O [extracellular space] ⇌ H2O [periplasm]. Water diffusion extracellular to periplasm, no gene assigned.
- H2O [periplasm] ⇌ H2O [cytosol]. H2O Transport via Diffusion, periplasmatic, no gene assigned.
- Hydrogen [cytosol] ⇌ Hydrogen [periplasm]. hydrogen transport, periplasmatic, no gene assigned.
- Hydrogen [extracellular space] ⇌ Hydrogen [periplasm]. Hydrogen diffusion extracellular to periplasm, no gene assigned.
- Hexadecanoate (n-C16:0) [extracellular space] ⇌ Hexadecanoate (n-C16:0) [periplasm]. Hexadecanoate (n-C16:0) diffusion extracellular to periplasm, no gene assigned.
- H+ [periplasm] + Hexadecanoate (n-C16:0) [periplasm] → H+ [cytosol] + Hexadecanoate (n-C16:0) [cytosol]. Hexadecanoate transport via proton symport, periplasmatic, no gene assigned.
- hexanesulfonate [extracellular space] ⇌ hexanesulfonate [periplasm]. hexanesulfonate diffusion extracellular to periplasm, no gene assigned.
- ATP [cytosol] + H2O [cytosol] + hexanesulfonate [periplasm] → ADP [cytosol] + H+ [cytosol] + hexanesulfonate [cytosol] + phosphate [cytosol]. hexanesulfonate transport via ABC system, periplasmatic, no gene assigned.
- ATP [cytosol] + H2O [cytosol] + Hg2+ [cytosol] → ADP [cytosol] + H+ [cytosol] + Hg2+ [periplasm] + phosphate [cytosol]. Mercury (Hg+2) ABC transporter, periplasmatic, no gene assigned.
- Hg2+ [extracellular space] ⇌ Hg2+ [periplasm]. Hg2+ diffusion extracellular to periplasm, no gene assigned.
- L-histidine [extracellular space] ⇌ L-histidine [periplasm]. L-histidine diffusion extracellular to periplasm, no gene assigned.
- L-histidine [cytosol] ⇌ L-histidine [periplasm]. Transport of L-Histidine by Y+ Transporter, periplasmatic, no gene assigned.
- ATP [cytosol] + H2O [cytosol] + L-histidine [periplasm] → ADP [cytosol] + H+ [cytosol] + L-histidine [cytosol] + phosphate [cytosol]. L-histidine transport via ABC system, periplasmatic (EC 3.6.3.21), no gene assigned.
- H+ [periplasm] + L-histidine [periplasm] → H+ [cytosol] + L-histidine [cytosol]. L histidine transport in via proton symport, periplasmatic, no gene assigned.
- Hesperetin 3,7-Diglucuronide [extracellular space] ⇌ Hesperetin 3,7-Diglucuronide [periplasm]. Hesperetin 3,7-Diglucuronide diffusion extracellular to periplasm, no gene assigned.
- H+ [periplasm] + Hesperetin 3,7-Diglucuronide [periplasm] → H+ [cytosol] + Hesperetin 3,7-Diglucuronide [cytosol]. Glucuronate transport in via proton symport Hesperetin 3 7-Diglucuronide, periplasmatic, no gene assigned.
- Hesperetin 3-O-Glucuronide 7-Sulfate [extracellular space] ⇌ Hesperetin 3-O-Glucuronide 7-Sulfate [periplasm]. Hesperetin 3-O-Glucuronide 7-Sulfate diffusion extracellular to periplasm, no gene assigned.
- H+ [periplasm] + Hesperetin 3-O-Glucuronide 7-Sulfate [periplasm] → H+ [cytosol] + Hesperetin 3-O-Glucuronide 7-Sulfate [cytosol]. Glucuronate transport in via proton symport Hesperetin 3-O-Glucuronide 7-Sulfate, periplasmatic, no gene assigned.
- Hesperetin 3-O-Glucuronide (Aglycone Of Hesperidin) [extracellular space] ⇌ Hesperetin 3-O-Glucuronide (Aglycone Of Hesperidin) [periplasm]. Hesperetin 3-O-Glucuronide (Aglycone Of Hesperidin) diffusion extracellular to periplasm, no gene assigned.
- H+ [periplasm] + Hesperetin 3-O-Glucuronide (Aglycone Of Hesperidin) [periplasm] → H+ [cytosol] + Hesperetin 3-O-Glucuronide (Aglycone Of Hesperidin) [cytosol]. Glucuronate transport in via proton symport Hesperetin 3-O-Glucuronide (Aglycone Of Hesperidin), periplasmatic, no gene assigned.
- Hesperetin 3-O-Glucuronide (Aglycone Of Hesperidin) [cytosol] → Hesperetin 3-O-Glucuronide (Aglycone Of Hesperidin) [periplasm]. beta-glucuronidase reaction product export Hesperetin 3-O-Glucuronide (Aglycone Of Hesperidin), periplasmatic, no gene assigned.
- Hesperetin 3-O-Sulfate [cytosol] → Hesperetin 3-O-Sulfate [periplasm]. beta-glucuronidase reaction product export Hesperetin 3-O-Sulfate, periplasmatic, no gene assigned.
- Hesperetin 3-O-Sulfate [extracellular space] ⇌ Hesperetin 3-O-Sulfate [periplasm]. Hesperetin 3-O-Sulfate diffusion extracellular to periplasm, no gene assigned.
- Hesperetin 7-O-Glucuronide 3-Sulfate [extracellular space] ⇌ Hesperetin 7-O-Glucuronide 3-Sulfate [periplasm]. Hesperetin 7-O-Glucuronide 3-Sulfate diffusion extracellular to periplasm, no gene assigned.
- H+ [periplasm] + Hesperetin 7-O-Glucuronide 3-Sulfate [periplasm] → H+ [cytosol] + Hesperetin 7-O-Glucuronide 3-Sulfate [cytosol]. Glucuronate transport in via proton symport Hesperetin 7-O-Glucuronide 3-Sulfate, periplasmatic, no gene assigned.
- Hesperetin 7-O-Glucuronide (Aglycone Of Hesperidin) [extracellular space] ⇌ Hesperetin 7-O-Glucuronide (Aglycone Of Hesperidin) [periplasm]. Hesperetin 7-O-Glucuronide (Aglycone Of Hesperidin) diffusion extracellular to periplasm, no gene assigned.
- H+ [periplasm] + Hesperetin 7-O-Glucuronide (Aglycone Of Hesperidin) [periplasm] → H+ [cytosol] + Hesperetin 7-O-Glucuronide (Aglycone Of Hesperidin) [cytosol]. Glucuronate transport in via proton symport Hesperetin 7-O-Glucuronide (Aglycone Of Hesperidin), periplasmatic, no gene assigned.
- Hesperetin 7-O-Glucuronide (Aglycone Of Hesperidin) [cytosol] → Hesperetin 7-O-Glucuronide (Aglycone Of Hesperidin) [periplasm]. beta-glucuronidase reaction product export Hesperetin 7-O-Glucuronide (Aglycone Of Hesperidin), periplasmatic, no gene assigned.
- Hesperetin 7-O-Sulfate [cytosol] → Hesperetin 7-O-Sulfate [periplasm]. beta-glucuronidase reaction product export Hesperetin 7-O-Sulfate, periplasmatic, no gene assigned.
- Hesperetin 7-O-Sulfate [extracellular space] ⇌ Hesperetin 7-O-Sulfate [periplasm]. Hesperetin 7-O-Sulfate diffusion extracellular to periplasm, no gene assigned.
- Hesperetin [cytosol] → Hesperetin [periplasm]. beta-glucuronidase reaction product export Hesperetin, periplasmatic, no gene assigned.
- Hesperetin [extracellular space] ⇌ Hesperetin [periplasm]. Hesperetin diffusion extracellular to periplasm, no gene assigned.
- Hypoxanthine [extracellular space] ⇌ Hypoxanthine [periplasm]. Hypoxanthine diffusion extracellular to periplasm, no gene assigned.
- Hypoxanthine [periplasm] → Hypoxanthine [cytosol]. Hypoxanthine transport irreversible, periplasmatic, no gene assigned.
- H+ [extracellular space] ⇌ H+ [periplasm]. proton diffusion extracellular to periplasm, no gene assigned.
- ibuprofen acyl glucuronide [extracellular space] ⇌ ibuprofen acyl glucuronide [periplasm]. ibuprofen acyl glucuronide diffusion extracellular to periplasm, no gene assigned.
- H+ [periplasm] + ibuprofen acyl glucuronide [periplasm] → H+ [cytosol] + ibuprofen acyl glucuronide [cytosol]. Glucuronate transport in via proton symport ibuprofen acyl glucuronide, periplasmatic, no gene assigned.
- ibuprofen-S [cytosol] → ibuprofen-S [periplasm]. beta-glucuronidase reaction product export ibuprofen-S, periplasmatic, no gene assigned.
- ibuprofen-S [extracellular space] ⇌ ibuprofen-S [periplasm]. ibuprofen-S diffusion extracellular to periplasm, no gene assigned.
- L-Idonate [extracellular space] ⇌ L-Idonate [periplasm]. L-Idonate diffusion extracellular to periplasm, no gene assigned.
- H+ [periplasm] + L-Idonate [periplasm] ⇌ H+ [cytosol] + L-Idonate [cytosol]. L-idonate transport via proton symport, reversible, periplasmatic (EC 3.6.3), no gene assigned.
- L-isoleucine [extracellular space] ⇌ L-isoleucine [periplasm]. L-isoleucine diffusion extracellular to periplasm, no gene assigned.
- ATP [cytosol] + H2O [cytosol] + L-isoleucine [periplasm] → ADP [cytosol] + H+ [cytosol] + L-isoleucine [cytosol] + phosphate [cytosol]. L-isoleucine transport via ABC system, periplasmatic, no gene assigned.
- H+ [periplasm] + L-isoleucine [periplasm] ⇌ H+ [cytosol] + L-isoleucine [cytosol]. L-isoleucine reversible transport via proton symport, periplasmatic, no gene assigned.
- Indomethacin Glucuronide [extracellular space] ⇌ Indomethacin Glucuronide [periplasm]. Indomethacin Glucuronide diffusion extracellular to periplasm, no gene assigned.
- H+ [periplasm] + Indomethacin Glucuronide [periplasm] → H+ [cytosol] + Indomethacin Glucuronide [cytosol]. Glucuronate transport in via proton symport Indomethacin Glucuronide, periplasmatic, no gene assigned.
- Indomethacin [cytosol] → Indomethacin [periplasm]. beta-glucuronidase reaction product export Indomethacin, periplasmatic, no gene assigned.
- Indomethacin [extracellular space] ⇌ Indomethacin [periplasm]. Indomethacin diffusion extracellular to periplasm, no gene assigned.
- indole-3-acetate [extracellular space] ⇌ indole-3-acetate [periplasm]. indole-3-acetate diffusion extracellular to periplasm, no gene assigned.
- H+ [periplasm] + indole-3-acetate [periplasm] ⇌ H+ [cytosol] + indole-3-acetate [cytosol]. Indole-3-acetate transport in via proton symport reversible, periplasmatic, no gene assigned.
- Indole [extracellular space] ⇌ Indole [periplasm]. Indole diffusion extracellular to periplasm, no gene assigned.
- H+ [periplasm] + Indole [periplasm] ⇌ H+ [cytosol] + Indole [cytosol]. Indole transport via proton symport, reversible, periplasmatic, no gene assigned.
- Inosine [extracellular space] ⇌ Inosine [periplasm]. Inosine diffusion extracellular to periplasm, no gene assigned.
- H+ [periplasm] + Inosine [periplasm] ⇌ H+ [cytosol] + Inosine [cytosol]. Inosine Transport in via Proton Symport, Reversible, periplasmatic, no gene assigned.
- Indanyl Glucuronide M1 [extracellular space] ⇌ Indanyl Glucuronide M1 [periplasm]. Indanyl Glucuronide M1 diffusion extracellular to periplasm, no gene assigned.
- H+ [periplasm] + Indanyl Glucuronide M1 [periplasm] → H+ [cytosol] + Indanyl Glucuronide M1 [cytosol]. Glucuronate transport in via proton symport Indanyl Glucuronide M1, periplasmatic, no gene assigned.
- Indinavir [cytosol] → Indinavir [periplasm]. beta-glucuronidase reaction product export Indinavir, periplasmatic, no gene assigned.
- Indinavir [extracellular space] ⇌ Indinavir [periplasm]. Indinavir diffusion extracellular to periplasm, no gene assigned.
- Isethionic acid [extracellular space] ⇌ Isethionic acid [periplasm]. Isethionic acid diffusion extracellular to periplasm, no gene assigned.
- ATP [cytosol] + H2O [cytosol] + Isethionic acid [periplasm] → ADP [cytosol] + H+ [cytosol] + Isethionic acid [cytosol] + phosphate [cytosol]. isethionate transport via ABC system, periplasmatic, no gene assigned.
- Isoniazid [extracellular space] ⇌ Isoniazid [periplasm]. Isoniazid diffusion extracellular to periplasm, no gene assigned.
- Isoniazid [periplasm] ⇌ Isoniazid [cytosol]. Isoniazid permease, periplasmatic, no gene assigned.
- Isosorbide 5-Mononitrate 2-Beta-D-Glucuronide [extracellular space] ⇌ Isosorbide 5-Mononitrate 2-Beta-D-Glucuronide [periplasm]. Isosorbide 5-Mononitrate 2-Beta-D-Glucuronide diffusion extracellular to periplasm, no gene assigned.
- H+ [periplasm] + Isosorbide 5-Mononitrate 2-Beta-D-Glucuronide [periplasm] → H+ [cytosol] + Isosorbide 5-Mononitrate 2-Beta-D-Glucuronide [cytosol]. Glucuronate transport in via proton symport Isosorbide 5-Mononitrate 2-Beta-D-Glucuronide, periplasmatic, no gene assigned.
- Isosorbide 5-Mononitrate [cytosol] → Isosorbide 5-Mononitrate [periplasm]. beta-glucuronidase reaction product export Isosorbide 5-Mononitrate, periplasmatic, no gene assigned.
- Isosorbide 5-Mononitrate [extracellular space] ⇌ Isosorbide 5-Mononitrate [periplasm]. Isosorbide 5-Mononitrate  diffusion extracellular to periplasm, no gene assigned.
- Ketoprofen Glucuronide [extracellular space] ⇌ Ketoprofen Glucuronide [periplasm]. Ketoprofen Glucuronide diffusion extracellular to periplasm, no gene assigned.
- H+ [periplasm] + Ketoprofen Glucuronide [periplasm] → H+ [cytosol] + Ketoprofen Glucuronide [cytosol]. Glucuronate transport in via proton symport Ketoprofen Glucuronide, periplasmatic, no gene assigned.
- Ketoprofen (2-(3-Benzoylphenyl)Propionic Acid) [cytosol] → Ketoprofen (2-(3-Benzoylphenyl)Propionic Acid) [periplasm]. beta-glucuronidase reaction product export Ketoprofen (2-(3-Benzoylphenyl)Propionic Acid), periplasmatic, no gene assigned.
- Ketoprofen (2-(3-Benzoylphenyl)Propionic Acid) [extracellular space] ⇌ Ketoprofen (2-(3-Benzoylphenyl)Propionic Acid) [periplasm]. Ketoprofen (2-(3-Benzoylphenyl)Propionic Acid) diffusion extracellular to periplasm, no gene assigned.
- potassium [extracellular space] ⇌ potassium [periplasm]. potassium diffusion extracellular to periplasm, no gene assigned.
- potassium [periplasm] ⇌ potassium [cytosol]. potassium transport via uniport reversible (facilitated diffusion), periplasmatic, no gene assigned.
- H+ [periplasm] + potassium [cytosol] → H+ [cytosol] + potassium [periplasm]. potassium proton antiporter irreversible, periplasmatic, no gene assigned.
- Lactulose [extracellular space] ⇌ Lactulose [periplasm]. Lactulose diffusion extracellular to periplasm, no gene assigned.
- H+ [periplasm] + Lactulose [periplasm] ⇌ H+ [cytosol] + Lactulose [cytosol]. Lactulose transport via proton symport, periplasmatic, no gene assigned.
- D-lactate [extracellular space] ⇌ D-lactate [periplasm]. D-lactate diffusion extracellular to periplasm, no gene assigned.
- H+ [periplasm] + D-lactate [periplasm] ⇌ H+ [cytosol] + D-lactate [cytosol]. D-Lactate Transport via Proton Symport, periplasmatic, no gene assigned.
- L-lactate [extracellular space] ⇌ L-lactate [periplasm]. L-lactate diffusion extracellular to periplasm, no gene assigned.
- H+ [periplasm] + L-lactate [periplasm] ⇌ H+ [cytosol] + L-lactate [cytosol]. L-Lactate Reversible Transport via Proton Symport, periplasmatic, no gene assigned.
- Lactose [extracellular space] ⇌ Lactose [periplasm]. Lactose diffusion extracellular to periplasm, no gene assigned.
- ATP [cytosol] + H2O [cytosol] + Lactose [periplasm] → ADP [cytosol] + H+ [cytosol] + Lactose [cytosol] + phosphate [cytosol]. lactose transport via ABC system (import), periplasmatic, no gene assigned.
- H+ [periplasm] + Lactose [periplasm] ⇌ H+ [cytosol] + Lactose [cytosol]. Lactose transport via proton symport, periplasmatic, no gene assigned.
- L-cysteate(1-) [extracellular space] ⇌ L-cysteate(1-) [periplasm]. L-cysteate(1-) diffusion extracellular to periplasm, no gene assigned.
- L-cysteate(1-) [periplasm] + ATP [cytosol] + H2O [cytosol] → L-cysteate(1-) [cytosol] + ADP [cytosol] + H+ [cytosol] + phosphate [cytosol]. L-cysteate transport via ABC system, periplasmatic, no gene assigned.
- L-leucine [extracellular space] ⇌ L-leucine [periplasm]. L-leucine diffusion extracellular to periplasm, no gene assigned.
- ATP [cytosol] + H2O [cytosol] + L-leucine [periplasm] → ADP [cytosol] + H+ [cytosol] + L-leucine [cytosol] + phosphate [cytosol]. L-leucine transport via ABC system, periplasmatic, no gene assigned.
- H+ [periplasm] + L-leucine [periplasm] ⇌ H+ [cytosol] + L-leucine [cytosol]. L-leucine reversible transport via proton symport, periplasmatic, no gene assigned.
- Losartan-E3174/ losartan-M6 [cytosol] → Losartan-E3174/ losartan-M6 [periplasm]. beta-glucuronidase reaction product export Losartan-E3174/ losartan-M6, periplasmatic, no gene assigned.
- Losartan-E3174/ losartan-M6 [extracellular space] ⇌ Losartan-E3174/ losartan-M6 [periplasm]. Losartan-E3174/ losartan-M6 diffusion extracellular to periplasm, no gene assigned.
- Losartan-N1-glucuronide [extracellular space] ⇌ Losartan-N1-glucuronide [periplasm]. Losartan-N1-glucuronide diffusion extracellular to periplasm, no gene assigned.
- H+ [periplasm] + Losartan-N1-glucuronide [periplasm] → H+ [cytosol] + Losartan-N1-glucuronide [cytosol]. Glucuronate transport in via proton symport Losartan-N1-glucuronide, periplasmatic, no gene assigned.
- Losartan-M4 (glucuronide derivative) [extracellular space] ⇌ Losartan-M4 (glucuronide derivative) [periplasm]. Losartan-M4 (glucuronide derivative) diffusion extracellular to periplasm, no gene assigned.
- H+ [periplasm] + Losartan-M4 (glucuronide derivative) [periplasm] → H+ [cytosol] + Losartan-M4 (glucuronide derivative) [cytosol]. Glucuronate transport in via proton symport Losartan-M4 (glucuronide derivative), periplasmatic, no gene assigned.
- Losartan-N2-glucuronide / Losartan-M7 [extracellular space] ⇌ Losartan-N2-glucuronide / Losartan-M7 [periplasm]. Losartan-N2-glucuronide / Losartan-M7 diffusion extracellular to periplasm, no gene assigned.
- H+ [periplasm] + Losartan-N2-glucuronide / Losartan-M7 [periplasm] → H+ [cytosol] + Losartan-N2-glucuronide / Losartan-M7 [cytosol]. Glucuronate transport in via proton symport Losartan-N2-glucuronide / Losartan-M7, periplasmatic, no gene assigned.
- Losartan [cytosol] → Losartan [periplasm]. beta-glucuronidase reaction product export Losartan, periplasmatic, no gene assigned.
- Losartan [extracellular space] ⇌ Losartan [periplasm]. Losartan diffusion extracellular to periplasm, no gene assigned.
- L-lysine [extracellular space] ⇌ L-lysine [periplasm]. L-lysine diffusion extracellular to periplasm, no gene assigned.
- Glycodeoxycholic Acid [extracellular space] ⇌ Glycodeoxycholic Acid [periplasm]. Glycodeoxycholic Acid diffusion extracellular to periplasm, no gene assigned.
- Maltohexaose [extracellular space] ⇌ Maltohexaose [periplasm]. Maltohexaose diffusion extracellular to periplasm, no gene assigned.
- ATP [cytosol] + H2O [cytosol] + Maltohexaose [periplasm] → ADP [cytosol] + H+ [cytosol] + Maltohexaose [cytosol] + phosphate [cytosol]. maltohexaose transport via ABC system, periplasmatic, no gene assigned.
- maltotriose [extracellular space] ⇌ maltotriose [periplasm]. maltotriose diffusion extracellular to periplasm, no gene assigned.
- ATP [cytosol] + H2O [cytosol] + maltotriose [periplasm] → ADP [cytosol] + H+ [cytosol] + maltotriose [cytosol] + phosphate [cytosol]. Maltotriose transport via ABC system, periplasmatic (EC 3.6.3), no gene assigned.
- Maltose [extracellular space] ⇌ Maltose [periplasm]. Maltose diffusion extracellular to periplasm, no gene assigned.
- ATP [cytosol] + H2O [cytosol] + Maltose [periplasm] → ADP [cytosol] + H+ [cytosol] + Maltose [cytosol] + phosphate [cytosol]. maltose transport via ABC system, periplasmatic (EC 3.6.3.19), no gene assigned.
- Maltose [periplasm] + Phosphoenolpyruvate [cytosol] → Maltose 6-phosphate [cytosol] + Pyruvate [cytosol]. maltose transport via PEP:Pyr PTS, periplasmatic, no gene assigned.
- L-malate [extracellular space] ⇌ L-malate [periplasm]. (S)-malate(2-) diffusion extracellular to periplasm, no gene assigned.
- 2 H+ [periplasm] + L-malate [periplasm] → 2 H+ [cytosol] + L-malate [cytosol]. Malate transport via proton symport (2 H), periplasmatic, no gene assigned.
- H+ [periplasm] + L-malate [periplasm] ⇌ H+ [cytosol] + L-malate [cytosol]. L-malate reversible transport via proton symport, periplasmatic, no gene assigned.
- D-Mannose 6-phosphate [extracellular space] ⇌ D-Mannose 6-phosphate [periplasm]. D-Mannose 6-phosphate diffusion extracellular to periplasm, no gene assigned.
- D-Mannose 6-phosphate [periplasm] + 2 phosphate [cytosol] → D-Mannose 6-phosphate [cytosol] + 2 phosphate [periplasm]. Mannose-6-phosphate transport via phosphate antiport, periplasmatic, no gene assigned.
- mannotriose (beta-1,4) [extracellular space] ⇌ mannotriose (beta-1,4) [periplasm]. mannotriose (beta-1,4) diffusion extracellular to periplasm, no gene assigned.
- ATP [cytosol] + H2O [cytosol] + mannotriose (beta-1,4) [periplasm] → ADP [cytosol] + H+ [cytosol] + mannotriose (beta-1,4) [cytosol] + phosphate [cytosol]. mannotriose transport via ABC transporter, periplasmatic, no gene assigned.
- D-Mannose [extracellular space] ⇌ D-Mannose [periplasm]. D-Mannose diffusion extracellular to periplasm, no gene assigned.
- ATP [cytosol] + H2O [cytosol] + D-Mannose [periplasm] → ADP [cytosol] + H+ [cytosol] + D-Mannose [cytosol] + phosphate [cytosol]. mannose transport via ABC transporter, periplasmatic, no gene assigned.
- D-Mannose [periplasm] + Phosphoenolpyruvate [cytosol] → D-Mannose 6-phosphate [cytosol] + Pyruvate [cytosol]. D-mannose transport via PEP:Pyr PTS, periplasmatic, no gene assigned.
- Midazolam-Glucuronide [extracellular space] ⇌ Midazolam-Glucuronide [periplasm]. Midazolam-Glucuronide diffusion extracellular to periplasm, no gene assigned.
- H+ [periplasm] + Midazolam-Glucuronide [periplasm] → H+ [cytosol] + Midazolam-Glucuronide [cytosol]. Glucuronate transport in via proton symport Midazolam-glucuronide, periplasmatic, no gene assigned.
- Midazolam Glucuronide [extracellular space] ⇌ Midazolam Glucuronide [periplasm]. Midazolam Glucuronide diffusion extracellular to periplasm, no gene assigned.
- H+ [periplasm] + Midazolam Glucuronide [periplasm] → H+ [cytosol] + Midazolam Glucuronide [cytosol]. Glucuronate transport in via proton symport Midazolam Glucuronide, periplasmatic, no gene assigned.
- Midazolam [cytosol] → Midazolam [periplasm]. beta-glucuronidase reaction product export Midazolam, periplasmatic, no gene assigned.
- Midazolam [extracellular space] ⇌ Midazolam [periplasm]. Midazolam diffusion extracellular to periplasm, no gene assigned.
- methanol [extracellular space] ⇌ methanol [periplasm]. methanol diffusion extracellular to periplasm, no gene assigned.
- methanol [periplasm] ⇌ methanol [cytosol]. Methanol Diffusion, periplasmatic, no gene assigned.
- L-methionyl-L-alanine [extracellular space] ⇌ L-methionyl-L-alanine [periplasm]. L-methionyl-L-alanine diffusion extracellular to periplasm, no gene assigned.
- ATP [cytosol] + H2O [cytosol] + L-methionyl-L-alanine [periplasm] → ADP [cytosol] + H+ [cytosol] + L-methionyl-L-alanine [cytosol] + phosphate [cytosol]. L-methionyl-L-alanine transport via ABC system, periplasmatic, no gene assigned.
- L-methionine-R-sulfoxide [extracellular space] ⇌ L-methionine-R-sulfoxide [periplasm]. L-methionine-R-sulfoxide diffusion extracellular to periplasm, no gene assigned.
- ATP [cytosol] + H2O [cytosol] + L-methionine-R-sulfoxide [periplasm] → ADP [cytosol] + H+ [cytosol] + L-methionine-R-sulfoxide [cytosol] + phosphate [cytosol]. L-methionine R-oxide transport via ABC system, periplasmatic, no gene assigned.
- L-Methionine Sulfoxide [extracellular space] ⇌ L-Methionine Sulfoxide [periplasm]. L-Methionine Sulfoxide diffusion extracellular to periplasm, no gene assigned.
- ATP [cytosol] + H2O [cytosol] + L-Methionine Sulfoxide [periplasm] → ADP [cytosol] + H+ [cytosol] + L-Methionine Sulfoxide [cytosol] + phosphate [cytosol]. L-methionine S-oxide transport via ABC system, periplasmatic, no gene assigned.
- D-Methionine [extracellular space] ⇌ D-Methionine [periplasm]. D-Methionine diffusion extracellular to periplasm, no gene assigned.
- ATP [cytosol] + H2O [cytosol] + D-Methionine [periplasm] → ADP [cytosol] + H+ [cytosol] + D-Methionine [cytosol] + phosphate [cytosol]. D-methionine transport via ABC system, periplasmatic, no gene assigned.
- L-methionine [extracellular space] ⇌ L-methionine [periplasm]. L-methionine diffusion extracellular to periplasm, no gene assigned.
- ATP [cytosol] + H2O [cytosol] + L-methionine [periplasm] → ADP [cytosol] + H+ [cytosol] + L-methionine [cytosol] + phosphate [cytosol]. L-methionine transport via ABC system, periplasmatic, no gene assigned.
- magnesium [extracellular space] ⇌ magnesium [periplasm]. magnesium diffusion extracellular to periplasm, no gene assigned.
- ATP [cytosol] + H2O [cytosol] + magnesium [periplasm] → ADP [cytosol] + H+ [cytosol] + magnesium [cytosol] + phosphate [cytosol]. magnesium transport via ABC system, periplasmatic, no gene assigned.
- magnesium [cytosol] ⇌ magnesium [periplasm]. magnesium transport in/out via permease (no H+), periplasmatic, no gene assigned.
- Misonidazole Glucuronide [extracellular space] ⇌ Misonidazole Glucuronide [periplasm]. Misonidazole Glucuronide diffusion extracellular to periplasm, no gene assigned.
- H+ [periplasm] + Misonidazole Glucuronide [periplasm] → H+ [cytosol] + Misonidazole Glucuronide [cytosol]. Glucuronate transport in via proton symport Misonidazole Glucuronide, periplasmatic, no gene assigned.
- Misonidazole [cytosol] → Misonidazole [periplasm]. beta-glucuronidase reaction product export Misonidazole, periplasmatic, no gene assigned.
- Misonidazole [extracellular space] ⇌ Misonidazole [periplasm]. Misonidazole diffusion extracellular to periplasm, no gene assigned.
- Menaquinone 8 [cytosol] ⇌ Menaquinone 8 [periplasm]. Menaquinone Secretion/ Uptake (Menaquinone 8), periplasmatic, no gene assigned.
- Menaquinone 8 [extracellular space] ⇌ Menaquinone 8 [periplasm]. Menaquinone 8 diffusion extracellular to periplasm, no gene assigned.
- Mn2+ [extracellular space] ⇌ Mn2+ [periplasm]. Mn2+ diffusion extracellular to periplasm, no gene assigned.
- H+ [periplasm] + Mn2+ [periplasm] → H+ [cytosol] + Mn2+ [cytosol]. manganese transport in via proton symport, periplasmatic, no gene assigned.
- D-Mannitol [extracellular space] ⇌ D-Mannitol [periplasm]. D-Mannitol diffusion extracellular to periplasm, no gene assigned.
- D-Mannitol [periplasm] + Phosphoenolpyruvate [cytosol] → D-Mannitol 1-phosphate [cytosol] + Pyruvate [cytosol]. mannitol transport via PEP:Pyr PTS, periplasmatic, no gene assigned.
- 3-(n-Morpholino)Propanesulfonic Acid [extracellular space] ⇌ 3-(n-Morpholino)Propanesulfonic Acid [periplasm]. 3-(n-Morpholino)Propanesulfonic Acid diffusion extracellular to periplasm, no gene assigned.
- ATP [cytosol] + H2O [cytosol] + 3-(n-Morpholino)Propanesulfonic Acid [periplasm] → ADP [cytosol] + H+ [cytosol] + 3-(n-Morpholino)Propanesulfonic Acid [cytosol] + phosphate [cytosol]. MOPS transport via ABC system, periplasmatic, no gene assigned.